EMBL GEMs Clostridium termitidis CT1112: Nucleotide Salvage Pathway
Organism: Clostridium termitidis CT1112
85 reactions and 50 genes.
The model file names no subsystems; reactions are grouped by the subsystem or pathway that their identifiers have in BiGG, VMH, KEGG or MetaCyc, so a group may be only a fragment of its pathway.

1. Adenylate kinase (ADK1), EC 2.7.4.3
   AMP + ATP <-> 2 ADP  (cytosol)
   Genes: WP_004626668.1

2. Adenylate cyclase (ADNCYC), EC 4.6.1.1
   ATP -> CAMP + Diphosphate  (cytosol)
   Genes: WP_004627621.1

3. 3',5'-cyclic-nucleotide phosphodiesterase (PDE1), EC 3.1.4.53
   CAMP + H2O -> AMP + H+  (cytosol)
   Genes: WP_083909030.1

4. ADPribose diphosphatase (ADPRDP), EC 3.6.1.13
   ADPribose + H2O -> AMP + 2 H+ + Alpha-D-Ribose 5-phosphate  (cytosol)
   Genes: WP_004623442.1 or WP_004624217.1

5. Ap4A synthetase (AP4AS), EC 2.7.7
   2 ATP + H+ -> P1,P4-Bis(5'-adenosyl) tetraphosphate + Diphosphate  (cytosol)
   Genes: WP_004627294.1

6. Ap4A hydrolase (AP4AH), EC 3.6.1.41
   P1,P4-Bis(5'-adenosyl) tetraphosphate + H2O -> 2 ADP + 2 H+  (cytosol)

7. ATP amine hydrolysis (spontaneous) (ATPHs), EC 3.5.4.18
   ATP + H+ + H2O -> ITP + Ammonium  (cytosol)
   Genes: none (spontaneous)

8. Nucleoside-triphosphatase (ITP) (NTP10), EC 3.6.1.5
   H2O + ITP -> H+ + IDP + Phosphate  (cytosol)
   Genes: WP_004630374.1

9. Nucleoside triphosphate pyrophosphorylase (itp) (NTPP9), EC 3.6.1.8
   H2O + ITP -> H+ + IMP + Diphosphate  (cytosol)
   Genes: WP_004628776.1

10. 5'-nucleotidase (IMP) (NTD11), EC 3.1.3.5
   H2O + IMP -> Inosine + Phosphate  (cytosol)
   Genes: WP_004628138.1

11. Purine-nucleoside phosphorylase (Inosine) (PUNP5), EC 2.4.2.15
   Inosine + Phosphate <-> Hypoxanthine + Alpha-D-Ribose 1-phosphate  (cytosol)

12. Hypoxanthine phosphoribosyltransferase (Hypoxanthine) (HXPRT), EC 2.4.2.8
   Hypoxanthine + 5-Phospho-alpha-D-ribose 1-diphosphate -> IMP + Diphosphate  (cytosol)
   Genes: WP_004625174.1

13. Purine-nucleoside phosphorylase (Deoxyinosine) (PUNP6), EC 2.4.2.4
   Deoxyinosine + Phosphate <-> 2-Deoxy-D-ribose 1-phosphate + Hypoxanthine  (cytosol)

14. Deoxyuridine phosphorylase (DURIPP), EC 2.4.2.4
   Deoxyuridine + Phosphate <-> 2-Deoxy-D-ribose 1-phosphate + Uracil  (cytosol)
   Genes: WP_004624090.1 or WP_004628583.1

15. Purine-nucleoside phosphorylase (Deoxyadenosine) (PUNP2), EC 2.4.2.1
   Deoxyadenosine + Phosphate <-> 2-Deoxy-D-ribose 1-phosphate + Adenine  (cytosol)
   Genes: WP_004628583.1

16. Purine-nucleoside phosphorylase (Deoxyguanosine) (PUNP4), EC 2.4.2.4
   Deoxyguanosine + Phosphate <-> 2-Deoxy-D-ribose 1-phosphate + Guanine  (cytosol)

17. Thymidine phosphorylase (TMDPP), EC 2.4.2.4
   Phosphate + Thymidine <-> 2-Deoxy-D-ribose 1-phosphate + Thymine  (cytosol)
   Genes: WP_004624090.1

18. Guanine phosphoribosyltransferase (GUAPRT), EC 2.4.2.8
   Guanine + 5-Phospho-alpha-D-ribose 1-diphosphate -> GMP + Diphosphate  (cytosol)
   Genes: WP_004623307.1 or WP_004625174.1

19. Guanylate kinase (GMP:ATP) (GK1), EC 2.7.4.8
   ATP + GMP <-> ADP + GDP  (cytosol)
   Genes: WP_004624274.1

20. 5'-nucleotidase (GMP) (NTD9), EC 3.1.3.5
   GMP + H2O -> Guanosine + Phosphate  (cytosol)
   Genes: WP_004628138.1

21. Guanosine kinase (GSNK), EC 2.7.1.73
   ATP + Guanosine -> ADP + GMP + H+  (cytosol)

22. Adenine phosphoribosyltransferase (ADPT), EC 2.4.2.8
   Adenine + 5-Phospho-alpha-D-ribose 1-diphosphate -> AMP + Diphosphate  (cytosol)
   Genes: WP_004623307.1

23. Purine-nucleoside phosphorylase (Adenosine) (PUNP1), EC 2.4.2.1
   Adenosine + Phosphate <-> Adenine + Alpha-D-Ribose 1-phosphate  (cytosol)
   Genes: WP_004628583.1

24. Purine-nucleoside phosphorylase (Xanthosine) (PUNP7), EC 2.4.2.1
   Phosphate + Xanthosine <-> Alpha-D-Ribose 1-phosphate + Xanthine  (cytosol)

25. Pyrimidine-nucleoside phosphorylase (uracil) (PYNP2r), EC 2.4.2.3
   Phosphate + Uridine <-> Alpha-D-Ribose 1-phosphate + Uracil  (cytosol)
   Genes: WP_004624090.1 or WP_004625118.1

26. Uracil phosphoribosyltransferase (UPPRT), EC 2.4.2.9
   5-Phospho-alpha-D-ribose 1-diphosphate + Uracil -> Diphosphate + UMP  (cytosol)
   Genes: WP_004625622.1 or WP_004625806.1

27. 5'-nucleotidase (UMP) (NTD2), EC 3.1.3.5
   H2O + UMP -> Phosphate + Uridine  (cytosol)
   Genes: WP_004628138.1

28. Uridine kinase  ATPUridine (URIK1), EC 2.7.1.48
   ATP + Uridine -> ADP + H+ + UMP  (cytosol)
   Genes: WP_004628185.1 or WP_040761164.1

29. UMP kinase (UMPK), EC 2.7.4.4
   ATP + UMP <-> ADP + UDP  (cytosol)
   Genes: WP_004622917.1 or WP_004624110.1

30. Uridine kinase (GTP:Uridine) (URIK2), EC 2.7.1.48
   GTP + Uridine -> GDP + H+ + UMP  (cytosol)
   Genes: WP_004628185.1 or WP_040761164.1

31. Xanthine phosphoribosyltransferase (XPPT), EC 2.4.2.8
   5-Phospho-alpha-D-ribose 1-diphosphate + Xanthine -> Diphosphate + Xanthosine 5'-phosphate  (cytosol)
   Genes: WP_004623072.1

32. 5'-nucleotidase (XMP) (NTD10), EC 3.1.3.5
   H2O + Xanthosine 5'-phosphate -> Phosphate + Xanthosine  (cytosol)
   Genes: WP_004628138.1

33. Cytosine deaminase (CSND), EC 3.5.4.1
   Cytosine + H+ + H2O -> Ammonium + Uracil  (cytosol)
   Genes: WP_004629429.1

34. Cytidylate kinase (CMP) (CYTK1), EC 2.7.4.25
   ATP + CMP <-> ADP + CDP  (cytosol)
   Genes: WP_004624110.1

35. Ribonucleoside-diphosphate reductase (CDP) (RNDR3), EC 1.17.4.1
   CDP + Reduced thioredoxin -> DCDP + H2O + Oxidized thioredoxin  (cytosol)
   Genes: WP_004626728.1 or WP_004629946.1

36. Cytidylate kinase (dCMP) (CYTK2), EC 2.7.4.25
   ATP + DCMP <-> ADP + DCDP  (cytosol)
   Genes: WP_004624110.1

37. Diguanylate cyclase (DGUNC)
   2 GTP -> 2 Diphosphate + Cyclic diguanosine monophosphate  (cytosol)
   Genes: WP_004623137.1 or WP_004623859.1 or WP_004623862.1 or WP_004624642.1 or WP_004624913.1 or WP_004625564.1 or WP_004625879.1 or WP_004625958.1 or WP_004626436.1 or WP_004627628.1 or WP_004629494.1 or WP_083909063.1

38. GTP amine hydrolysis (spontaneous) (GTPHs)
   GTP + H+ + H2O -> Ammonium + XTP  (cytosol)
   Genes: none (spontaneous)

39. Nucleoside triphosphate pyrophosphorylase (xtp) (NTPP11), EC 3.6.1.66
   H2O + XTP -> H+ + Diphosphate + Xanthosine 5'-phosphate  (cytosol)
   Genes: WP_004629835.1

40. Linear diguanylate phosphodiesterase (LDGUNPD)
   H2O + 5-Phosphoguanylyl(3->5)guanosine -> 2 GMP + H+  (cytosol)

41. Nucleoside-diphosphate kinase (ATP:GDP) (NDPK1), EC 2.7.4.6
   ATP + GDP <-> ADP + GTP  (cytosol)

42. Nucleoside-diphosphate kinase (ATP:UDP) (NDPK2), EC 2.7.4.6
   ATP + UDP <-> ADP + UTP  (cytosol)

43. Nucleoside triphosphate pyrophosphorylase (utp) (NTPP8), EC 3.6.1.8
   H2O + UTP -> H+ + Diphosphate + UMP  (cytosol)
   Genes: WP_004628776.1

44. Ribonucleoside triphosphate reductase  UTP (RNTR4), EC 1.17.4.2
   Reduced thioredoxin + UTP -> DUTP + H2O + Oxidized thioredoxin  (cytosol)
   Genes: WP_004623831.1 or WP_004627088.1

45. DUTP diphosphatase (DUTPDP), EC 3.6.1.23
   DUTP + H2O -> DUMP + H+ + Diphosphate  (cytosol)
   Genes: WP_004629100.1

46. 5'-nucleotidase (dUMP) (NTD1), EC 3.1.3.89
   DUMP + H2O -> Deoxyuridine + Phosphate  (cytosol)
   Genes: WP_004624292.1 or WP_004628138.1

47. Deoxyuridine kinase (ATP:Deoxyuridine) (DURIK1), EC 2.7.1.21
   ATP + Deoxyuridine -> ADP + DUMP + H+  (cytosol)
   Genes: WP_004628247.1

48. Thymidylate synthase (TMDS), EC 2.1.1.45
   DUMP + 5,10-Methylenetetrahydrofolate -> 7,8-Dihydrofolate + DTMP  (cytosol)
   Genes: WP_004630138.1

49. DTMP kinase (DTMPK), EC 2.7.4.9
   ATP + DTMP <-> ADP + DTDP  (cytosol)
   Genes: WP_004623764.1

50. Nucleoside-diphosphate kinase (ATP:dTDP) (NDPK4), EC 2.7.4.6
   ATP + DTDP <-> ADP + DTTP  (cytosol)

51. Nucleoside triphosphate pyrophosphorylase (dttp) (NTPP7), EC 3.6.1.19
   DTTP + H2O -> DTMP + H+ + Diphosphate  (cytosol)
   Genes: WP_004628776.1

52. 5'-nucleotidase (dTMP) (NTD5), EC 3.1.3.89
   DTMP + H2O -> Phosphate + Thymidine  (cytosol)
   Genes: WP_004624292.1 or WP_004628138.1

53. Thymidine kinase (ATP:thymidine) (TMDK1), EC 2.7.1.21
   ATP + Thymidine -> ADP + DTMP + H+  (cytosol)
   Genes: WP_004628247.1

54. Uridylate kinase (dUMP) (URIDK2r), EC 2.7.4.9
   ATP + DUMP <-> ADP + DUDP  (cytosol)
   Genes: WP_004622917.1 or WP_004623764.1 or WP_004624110.1

55. Nicotinate-nucleotide adenylyltransferase (NNATr), EC 2.7.7.18
   ATP + H+ + Nicotinate D-ribonucleotide <-> Deamino-NAD+ + Diphosphate  (cytosol)
   Genes: WP_004629742.1

56. 5'-nucleotidase (CMP) (NTD4), EC 3.1.3.91
   CMP + H2O -> Cytidine + Phosphate  (cytosol)
   Genes: WP_004628138.1

57. Cytidine deaminase (CYTD), EC 3.5.4.5
   Cytidine + H+ + H2O -> Ammonium + Uridine  (cytosol)
   Genes: WP_040762088.1

58. ATP:cytidine 5'-phosphotransferase (CYTDK1), EC 2.7.1.48
   ATP + Cytidine -> ADP + CMP + H+  (cytosol)
   Genes: WP_004628185.1

59. Cytidine kinase (GTP) (CYTDK2), EC 2.7.1.48
   Cytidine + GTP -> CMP + GDP + H+  (cytosol)
   Genes: WP_004628185.1 or WP_040761164.1

60. 5'-nucleotidase (AMP) (NTD7), EC 3.1.3.5
   AMP + H2O -> Adenosine + Phosphate  (cytosol)
   Genes: WP_004628138.1

61. Nucleoside-triphosphatase (GTP) (NTP3), EC 3.6.5.6
   GTP + H2O -> GDP + H+ + Phosphate  (cytosol)
   Genes: WP_004630374.1

62. Nucleoside-triphosphatase (CTP) (NTP5), EC 3.6.1.5
   CTP + H2O -> CDP + H+ + Phosphate  (cytosol)
   Genes: WP_004630374.1

63. Nucleoside triphosphate pyrophosphorylase (gtp) (NTPP2), EC 3.6.1.8
   GTP + H2O -> GMP + H+ + Diphosphate  (cytosol)
   Genes: WP_004628776.1

64. Nucleoside triphosphate pyrophosphorylase (ctp) (NTPP4), EC 3.6.1.8
   CTP + H2O -> CMP + H+ + Diphosphate  (cytosol)
   Genes: WP_004628776.1

65. Nucleoside triphosphate pyrophosphorylase (atp) (NTPP6), EC 3.6.1.8
   ATP + H2O -> AMP + H+ + Diphosphate  (cytosol)
   Genes: WP_004628776.1

66. Ribonucleoside-diphosphate reductase (ADP) (RNDR1), EC 1.17.4.1
   ADP + Reduced thioredoxin -> DADP + H2O + Oxidized thioredoxin  (cytosol)
   Genes: WP_004626728.1 or WP_004629946.1

67. Deoxyadenylate kinase (DADK), EC 2.7.4.3
   ATP + DAMP <-> ADP + DADP  (cytosol)
   Genes: WP_004626668.1 or WP_004629659.1

68. Ribonucleoside-diphosphate reductase (GDP) (RNDR2), EC 1.17.4.1
   GDP + Reduced thioredoxin -> DGDP + H2O + Oxidized thioredoxin  (cytosol)
   Genes: WP_004626728.1 or WP_004629946.1

69. Deoxyguanylate kinase (dGMP:ATP) (DGK1), EC 2.7.4.8
   ATP + DGMP <-> ADP + DGDP  (cytosol)
   Genes: WP_004624274.1

70. Ribonucleoside-diphosphate reductase (UDP) (RNDR4), EC 1.17.4.1
   Reduced thioredoxin + UDP -> DUDP + H2O + Oxidized thioredoxin  (cytosol)
   Genes: WP_004626728.1 or WP_004629946.1

71. Ribonucleoside triphosphate reductase  ATP (RNTR1), EC 1.17.4.2
   ATP + Reduced thioredoxin -> DATP + H2O + Oxidized thioredoxin  (cytosol)
   Genes: WP_004623831.1 or WP_004627088.1

72. DATP amine hydrolysis (spontaneous) (DATPHs)
   DATP + H+ + H2O -> DITP + Ammonium  (cytosol)
   Genes: none (spontaneous)

73. Nucleoside triphosphate pyrophosphorylase (ditp) (NTPP10), EC 3.6.1.66
   DITP + H2O -> DIMP + H+ + Diphosphate  (cytosol)
   Genes: WP_004628776.1 or WP_004629835.1

74. 5'-nucleotidase (dIMP) (NTD12)
   DIMP + H2O -> Deoxyinosine + Phosphate  (cytosol)
   Genes: WP_004624292.1

75. Nucleoside triphosphate pyrophosphorylase (datp) (NTPP5), EC 3.6.1.19
   DATP + H2O -> DAMP + H+ + Diphosphate  (cytosol)
   Genes: WP_004628776.1

76. 5'-nucleotidase (dAMP) (NTD6), EC 3.1.3.89
   DAMP + H2O -> Deoxyadenosine + Phosphate  (cytosol)
   Genes: WP_004624292.1 or WP_004628138.1

77. Ribonucleoside triphosphate reductase  GTP (RNTR2), EC 1.17.4.2
   GTP + Reduced thioredoxin -> DGTP + H2O + Oxidized thioredoxin  (cytosol)
   Genes: WP_004623831.1 or WP_004627088.1

78. Nucleoside triphosphate pyrophosphorylase (dgtp) (NTPP1), EC 3.6.1.19
   DGTP + H2O -> DGMP + H+ + Diphosphate  (cytosol)
   Genes: WP_004628776.1

79. 5'-nucleotidase (dGMP) (NTD8), EC 3.1.3.89
   DGMP + H2O -> Deoxyguanosine + Phosphate  (cytosol)
   Genes: WP_004624292.1 or WP_004628138.1

80. Nucleoside triphosphate tripolyhydrolase (NTPTP1), EC 3.1.5.1
   DGTP + H2O -> Deoxyguanosine + Inorganic triphosphate  (cytosol)
   Genes: WP_004624063.1

81. Ribonucleoside triphosphate reductase  CTP (RNTR3), EC 1.17.4.2
   CTP + Reduced thioredoxin -> DCTP + H2O + Oxidized thioredoxin  (cytosol)
   Genes: WP_004623831.1 or WP_004627088.1

82. DCTP deaminase (DCTPD), EC 3.5.4.13
   DCTP + H+ + H2O -> DUTP + Ammonium  (cytosol)
   Genes: WP_004627172.1

83. Nucleoside triphosphate pyrophosphorylase (dctp) (NTPP3), EC 3.6.1.65
   DCTP + H2O -> DCMP + H+ + Diphosphate  (cytosol)
   Genes: WP_004628776.1

84. 5'-nucleotidase (dCMP) (NTD3), EC 3.1.3.89
   DCMP + H2O -> Deoxycytidine + Phosphate  (cytosol)
   Genes: WP_004624292.1 or WP_004628138.1

85. Deoxycytidine deaminase (DCYTD), EC 3.5.4.5
   Deoxycytidine + H+ + H2O -> Deoxyuridine + Ammonium  (cytosol)
   Genes: WP_040762088.1